One subsystem of Cyanothece_SEED_model (itsamit/Synechococcus-PCC11901), a genome-scale metabolic model of an organism or community that the file does not name: 5 reactions and 5 genes.
The model file names no subsystems; reactions are grouped by the subsystem or pathway that their identifiers have in BiGG, VMH, KEGG or MetaCyc, so a group may be only a fragment of its pathway.

1. 1D myo Inositol 3 phosphate phosphohydrolase, EC 3.1.3.25
   H2O + Inositol 3-phosphate -> Phosphate + L-Inositol  (cytosol_0)
   Genes: fig_FEK30_RS07205

2. dTTP:alpha-D-glucose-1-phosphate thymidylyltransferase, EC 2.7.7.24
   TTP + Glucose-1-phosphate -> PPi + dTDPglucose  (cytosol_0)
   Genes: fig__rfbA

3. dTDPglucose 4,6-hydro-lyase, EC 4.2.1.46
   dTDPglucose -> dTDP-4-oxo-6-deoxy-D-glucose + H2O  (cytosol_0)
   Genes: fig__rfbB

4. dTDP-4-dehydro-6-deoxy-D-glucose 3,5-epimerase, EC 5.1.3.13
   dTDP-4-oxo-6-deoxy-D-glucose -> dTDP-4-oxo-L-rhamnose  (cytosol_0)
   Genes: fig_FEK30_RS12905

5. dTDP-6-deoxy-L-mannose:NADP+ 4-oxidoreductase, EC 1.1.1.133
   NADPH + H+ + dTDP-4-oxo-L-rhamnose -> dTDP-rhamnose + NADP  (cytosol_0)
   Genes: fig_rfbD

Genes: fig_FEK30_RS07205, fig__rfbA, fig__rfbB, fig_FEK30_RS12905, fig_rfbD

Subsystem: Streptomycin biosynthesis